S99_minglc_871_04-11-2021 (andreas-wagner-uzh/community-assembly-2022): Riboflavin metabolism
Organism: an organism or community that the file does not name
3 reactions.
The model file names no subsystems; reactions are grouped by the subsystem or pathway that their identifiers have in BiGG, VMH, KEGG or MetaCyc, so a group may be only a fragment of its pathway.

1. CTP:riboflavin 5'-phosphotransferase
   CTP + Riboflavin -> fmn + cdp  (cytosol)

2. GTP 7,8-8,9-dihydrolase (pyrophosphate-forming)
   3 H2O + GTP -> PPi + for + 25drapp  (cytosol)

3. 2,5-Diamino-6-hydroxy-4-(5-phosphoribosylamino)-pyrimidine
   H2O + 25drapp -> NH3 + 5apru  (cytosol)